Peptidoglycan Biosynthesis in an organism or community that the file does not name
Subsystem of CLasA4_M14 (cristalzucsd/Liberibacter), a genome-scale metabolic model of an organism or community that the file does not name. It holds 6 reactions and 6 genes.

1. D-alanine-D-alanine ligase (reversible) (ALAALAr), EC 6.3.2.4
   ATP + 2 D-Alanine <=> H+ + ADP + Phosphate + D-Alanyl-D-alanine  (cytosol)
   Genes: VBICanLib130745_1136

2. UDP-N-acetylmuramoyl-L-alanyl-D-glutamyl-meso-2,6-diaminopimeloyl-D-alanyl-D-alanine synthetase (UGMDDS), EC 6.3.2.10
   ATP + D-Alanyl-D-alanine + UDP-N-acetylmuramoyl-L-alanyl-D-gamma-glutamyl-meso-2,6-diaminopimelate => H+ + ADP + Phosphate + UDP-N-acetylmuramoyl-L-alanyl-D-glutamyl-meso-2,6-diaminopimeloyl-D-alanyl-D-alanine  (cytosol)
   Genes: VBICanLib130745_1052

3. Phospho-N-acetylmuramoyl-pentapeptide-transferase (meso-2,6-diaminopimelate) (PAPPT3), EC 2.7.8.13
   UDP-N-acetylmuramoyl-L-alanyl-D-glutamyl-meso-2,6-diaminopimeloyl-D-alanyl-D-alanine + Undecaprenyl phosphate => UMP + Undecaprenyl-diphospho-N-acetylmuramoyl-L-alanyl-D-glutamyl-meso-2,6-diaminopimeloyl-D-alanyl-D-alanine  (cytosol)
   Genes: VBICanLib130745_1051

4. UDP-N-acetylglucosamine-N-acetylmuramyl-(pentapeptide)pyrophosphoryl-undecaprenol N-acetylglucosamine transferase (UAGPT3), EC 2.4.1.227
   Undecaprenyl-diphospho-N-acetylmuramoyl-L-alanyl-D-glutamyl-meso-2,6-diaminopimeloyl-D-alanyl-D-alanine + UDP-N-acetyl-D-glucosamine => H+ + UDP + Undecaprenyl-diphospho-N-acetylmuramoyl-(N-acetylglucosamine)-L-ala-D-glu-meso-2,6-diaminopimeloyl-D-ala-D-ala  (cytosol)
   Genes: VBICanLib130745_1048

5. UDP-N-acetylmuramoyl-L-alanyl-D-glutamyl-meso-2,6-diaminopimelate synthetase (UAAGDS), EC 6.3.2.13
   ATP + Meso-2,6-Diaminoheptanedioate + UDP-N-acetylmuramoyl-L-alanyl-D-glutamate => H+ + ADP + Phosphate + UDP-N-acetylmuramoyl-L-alanyl-D-gamma-glutamyl-meso-2,6-diaminopimelate  (cytosol)
   Genes: VBICanLib130745_1053

6. Undecaprenyl-diphosphatase (UDCPDP)
   H2O + Undecaprenyl diphosphate => H+ + Phosphate + Undecaprenyl phosphate  (cytosol)
   Genes: VBICanLib130745_0656

Genes: VBICanLib130745_1136, VBICanLib130745_1051, VBICanLib130745_1053, VBICanLib130745_1048, VBICanLib130745_0656, VBICanLib130745_1052